One subsystem of Path2Models BMID000000141996, a genome-scale metabolic model of Shewanella baltica (strain OS223): 10 reactions and 16 genes.
The model assigns no subsystems; reactions are grouped by the KEGG pathway of their KEGG reaction, so a group may be only a fragment of its pathway. Arrows are two-way because the pipeline did not curate directions.

- H2O + 4-ammoniobutanal + NAD(+) <=> 2 H(+) + NADH(2-) + 4-aminobutanoate in the intracellular. 4-aminobutanal:NAD+ 1-oxidoreductase (EC 1.2.1.-, 1.2.1.19, 1.2.1.3), encoded by Sbal223_0252. KEGG R02549.
- CoA + 3-oxopropanoate + NAD(+) <=> NADH(2-) + CO(2) + acetyl-CoA(4-) in the intracellular. 3-Oxopropanoate:NAD+ oxidoreductase (decarboxylating, CoA-acetylating) (EC 1.2.1.-, 1.2.1.18, 1.2.1.27), encoded by Sbal223_2855 or Sbal223_3204 or MetaCyc_GJ6Y_2957_MONOMER or MetaCyc_GJ6Y_3308_MONOMER. KEGG R00705.
- CO(2) + acetyl-CoA(4-) + NADPH <=> CoA + 3-oxopropanoate + NADP(+) in the intracellular. 3-Oxopropanoate:NADP+ oxidoreductase (decarboxylating, CoA-acetylating) (EC 1.2.1.-, 1.2.1.18), encoded by Sbal223_2855 or Sbal223_3204. KEGG R00706.
- 3-oxopropanoate + L-alanine zwitterion <=> beta-alanine zwitterion + pyruvate in the intracellular. L-Alanine:3-oxopropanoate aminotransferase (EC 2.6.1.18), encoded by Sbal223_3203 or Sbal223_3186 or MetaCyc_GJ6Y_3307_MONOMER. KEGG R00907.
- 3-oxopropanoate + L-glutamate <=> beta-alanine zwitterion + 2-oxoglutarate in the intracellular. beta-alanine:2-oxoglutarate aminotransferase (EC 2.6.1.19, 2.6.1.55), encoded by Sbal223_3186 or Sbal223_3203 or MetaCyc_GJ6Y_3290_MONOMER. KEGG R00908.
- H(+) + diphosphate(3-) + AMP + (R)-pantothenate <=> beta-alanine zwitterion + ATP + (R)-pantoate in the intracellular. (R)-Pantoate:beta-alanine ligase (AMP-forming) (EC 6.3.2.1), encoded by Sbal223_0867 or MetaCyc_GJ6Y_890_MONOMER. KEGG R02473.
- H(+) + L-aspartate(1-) <=> CO(2) + beta-alanine zwitterion in the intracellular. L-aspartate 1-carboxy-lyase (beta-alanine-forming) (EC 4.1.1.11, 4.1.1.15), encoded by Sbal223_2774. KEGG R00489.
- H2O + 3-ammoniopropanal + NAD(+) <=> 2 H(+) + NADH(2-) + beta-alanine zwitterion in the intracellular. 3-aminopropanal:NAD+ oxidoreductase (EC 1.2.1.-, 1.2.1.19, 1.2.1.3, 1.2.1.5, 1.2.1.8), encoded by Sbal223_0252. KEGG R00904.
- H(+) + 5'-S-methyl-5'-thioadenosine + spermine(4+) <=> spermidine(3+) + S-adenosylmethioninaminium in the intracellular. S-adenosylmethioninamine:spermidine 3-aminopropyltransferase (EC 2.5.1.16, 2.5.1.22), encoded by Sbal223_0914 or MetaCyc_GJ6Y_3552_MONOMER. KEGG R02869.
- H2O + acryloyl-CoA(4-) <=> 3-hydroxypropanoyl-CoA(4-) in the intracellular. 3-Hydroxypropionyl-CoA hydro-lyase (EC 4.2.1.116, 4.2.1.17), encoded by Sbal223_0020 or Sbal223_1598. KEGG R03045.

Genes: Sbal223_0252, Sbal223_0914, MetaCyc_GJ6Y_3552_MONOMER, Sbal223_0020, Sbal223_1598, Sbal223_2855, Sbal223_3204, MetaCyc_GJ6Y_2957_MONOMER, MetaCyc_GJ6Y_3308_MONOMER, Sbal223_3203, Sbal223_3186, MetaCyc_GJ6Y_3307_MONOMER, MetaCyc_GJ6Y_3290_MONOMER, Sbal223_0867, MetaCyc_GJ6Y_890_MONOMER, Sbal223_2774

Subsystem: beta-Alanine metabolism